Path2Models BMID000000141301: Phenylalanine metabolism
Organism: Deinococcus proteolyticus (strain ATCC 35074 / DSM 20540 / JCM 6276 / NBRC 101906 / NCIMB 13154 / VKM Ac-1939 / CCM 2703)
19 reactions and 18 genes.
The model assigns no subsystems; reactions are grouped by the KEGG pathway of their KEGG reaction, so a group may be only a fragment of its pathway. Arrows are two-way because the pipeline did not curate directions.

reaction | equation | compartment | EC | gene rule | PMID
MNXR32168_i: L-Phenylalanine:2-oxoglutarate aminotransferase | 2-oxoglutarate + L-phenylalanine <-> keto-phenylpyruvate + L-glutamate | intracellular | 2.6.1.1, 2.6.1.24, 2.6.1.42, 2.6.1.5, 2.6.1.57, 2.6.1.58, 2.6.1.60, 2.6.1.7, 2.6.1.9 | Deipr_1702 or Deipr_1725 or MetaCyc_GCFA_229_MONOMER or MetaCyc_GCFA_2056_MONOMER | -
MNXR7121_i: L-phenylalanine:NAD+ oxidoreductase (deaminating) | H2O + NAD(+) + L-phenylalanine <-> H(+) + NADH(2-) + NH4(+) + keto-phenylpyruvate | intracellular | 1.4.1.20, 1.4.1.9 | Deipr_1702 or Deipr_1725 | -
MNXR1169_i: trans-cinnamate,NADH:oxygen oxidoreductase (2,3-hydroxylating) | H(+) + NADH(2-) + dioxygen + (2E)-3-phenylprop-2-enoate <-> (2E)-3-(cis-5,6-dihydroxycyclohexa-1,3-dien-1-yl)prop-2-enoate + NAD(+) | intracellular | 1.14.12.19 | Deipr_0604 | -
MNXR4410_i: 3-phenylpropanoate,NADH:oxygen oxidoreductase (2,3-hydroxylating) | H(+) + NADH(2-) + 3-phenylpropionate + dioxygen <-> 3-(cis-5,6-dihydroxycyclohexa-1,3-dienyl)propanoate + NAD(+) | intracellular | 1.14.12.19 | Deipr_0604 | -
MNXR60328_i: (S)-3-hydroxyacyl-CoA:NAD+ oxidoreductase | H(+) + NADH(2-) + 3-oxoadipyl-CoA(5-) <-> 3-hydroxyadipyl-CoA + NAD(+) | intracellular | 1.1.1.157, 1.1.1.35 | Deipr_0673 or Deipr_1309 or MetaCyc_GCFA_475_MONOMER or MetaCyc_GCFA_1340_MONOMER | -
MNXR60329_i: (3S)-3-hydroxyacyl-CoA hydro-lyase | H2O + 2,3-didehydroadipoyl-CoA <-> 3-hydroxyadipyl-CoA | intracellular | 4.2.1.17 | Deipr_0018 | -
MNXR353_i: acetaldehyde:NAD+ oxidoreductase (CoA-acetylating) | H(+) + NADH(2-) + acetyl-CoA(4-) <-> CoA + acetaldehyde + NAD(+) | intracellular | 1.2.1.10 | MetaCyc_GCFA_2271_MONOMER | -
MNXR4149_i: Phenethylamine:oxygen oxidoreductase (deaminating) | H2O + dioxygen + phenylethylamine <-> NH4(+) + hydrogen peroxide + phenylacetaldehyde | intracellular | 1.4.3.21, 1.4.3.22, 1.4.3.4, 1.4.3.6 | Deipr_2240 | -
MNXR706_i: 2-phenylacetamide amidohydrolase | H(+) + H2O + 2-phenylacetamide <-> H(+) + NH4(+) + phenylacetate | intracellular | 3.5.1.4 | Deipr_1090 | -
MNXR10200_i: L-Phenylalanine:oxygen oxidoreductase (deaminating) | H2O + dioxygen + L-phenylalanine <-> NH4(+) + keto-phenylpyruvate + hydrogen peroxide | intracellular | 1.4.3.2 | Deipr_1702 or Deipr_1725 | -
MNXR8072_i: L-phenylalanine:pyruvate aminotransferase | pyruvate + L-phenylalanine <-> keto-phenylpyruvate + L-alanine zwitterion | intracellular | 2.6.1.58 | Deipr_1702 or Deipr_1725 | -
MNXR4073_i: Phenylacetate:CoA ligase | diphosphate(3-) + AMP + phenylacetyl-CoA(4-) <-> CoA + ATP + phenylacetate | intracellular | 6.2.1.-, 6.2.1.30 | - | -
MNXR19039_i: 2-(1,2-epoxy-1,2-dihydrophenyl)acetyl-CoA isomerase | oxepin-CoA <-> 2-(1,2-epoxy-1,2-dihydrophenyl)acetyl-CoA | intracellular | 5.3.3.18 | Deipr_0297 or MetaCyc_GCFA_314_MONOMER | -
MNXR19040_i: phenylacetyl-CoA:oxygen oxidoreductase (1,2-epoxidizing) | H2O + 2-(1,2-epoxy-1,2-dihydrophenyl)acetyl-CoA + NADP(+) <-> H(+) + dioxygen + phenylacetyl-CoA(4-) + NADPH | intracellular | 1.14.13.149 | MetaCyc_GCFA_2600_MONOMER | -
MNXR209_i: Succinyl-CoA:acetyl-CoA C-acyltransferase | CoA + 3-oxoadipyl-CoA(5-) <-> acetyl-CoA(4-) + succinyl-CoA(5-) | intracellular | 2.3.1.-, 2.3.1.16, 2.3.1.174 | Deipr_0459 | -
MNXR61240_i: R09839 | CoA + 3-oxo-5,6-dehydrosuberyl-CoA <-> acetyl-CoA(4-) + 2,3-didehydroadipoyl-CoA | intracellular | - | Deipr_0297 | -
MNXR61239_i: 2-oxepin-2(3H)-ylideneacetyl-CoA hydrolyase | H2O + oxepin-CoA <-> 3-oxo-5,6-dehydrosuberyl-CoA semialdehyde | intracellular | 3.7.1.16 | - | -
MNXR61234_i: 3-oxo-5,6-dehydrosuberyl-CoA semialdehyde:NADP+ oxidoreductase | H2O + 3-oxo-5,6-dehydrosuberyl-CoA semialdehyde + NADP(+) <-> 2 H(+) + 3-oxo-5,6-dehydrosuberyl-CoA + NADPH | intracellular | 1.17.1.7 | - | -
MNXR3976_i: R02601 | H2O + 2-Hydroxy-2,4-pentadienoate <-> 4-hydroxy-2-oxopentanoate | intracellular | 4.2.1.-, 4.2.1.80 | MetaCyc_GCFA_2195_MONOMER | -